Pathway: Fatty acid metabolism - Kosakonia styphnolobii
KEGG pathway ksy01212
Organism: Kosakonia styphnolobii (Prokaryotes > Bacteria > Enterobacteria > Kosakonia)
Derived from the reference map by orthology, which does not show that the pathway is active here.
Only part of this genome's gene assignments is listed here.
Class: Pathway map

## beta-Oxidation (module M00087, complete in this genome)
Step 1: Palmitoyl-CoA => trans-Hexadec-2-enoyl-CoA. Palmitoyl-CoA + FAD <=> trans-Hexadec-2-enoyl-CoA + FADH2 (R01279, EC 1.3.99.-). Catalysed by acyl-CoA dehydrogenase: fadE (Q5705_09145).
Step 2: trans-Hexadec-2-enoyl-CoA <=> (S)-3-Hydroxyhexadecanoyl-CoA. (S)-3-Hydroxyhexadecanoyl-CoA <=> trans-Hexadec-2-enoyl-CoA + H2O (R04738, EC 4.2.1.17). Catalysed by 3-hydroxyacyl-CoA dehydrogenase / enoyl-CoA hydratase / 3-hydroxybutyryl-CoA epimerase / enoyl-CoA isomerase: fadB (Q5705_19210).
Step 3: (S)-3-Hydroxyhexadecanoyl-CoA <=> 3-Oxopalmitoyl-CoA. (S)-3-Hydroxyhexadecanoyl-CoA + NAD+ <=> 3-Oxopalmitoyl-CoA + NADH + H+ (R04737, EC 1.1.1.35). Catalysed by 3-hydroxyacyl-CoA dehydrogenase / enoyl-CoA hydratase / 3-hydroxybutyryl-CoA epimerase / enoyl-CoA isomerase: fadB.
Step 4: 3-Oxopalmitoyl-CoA <=> Tetradecanoyl-CoA + Acetyl-CoA. Tetradecanoyl-CoA + Acetyl-CoA <=> CoA + 3-Oxopalmitoyl-CoA (R03991, EC 2.3.1.16). Catalysed by acetyl-CoA acyltransferase: fadI (Q5705_04895), fadA (Q5705_19205).
Step 5: Tetradecanoyl-CoA => trans-Tetradec-2-enoyl-CoA. Tetradecanoyl-CoA + FAD <=> trans-Tetradec-2-enoyl-CoA + FADH2 (R03990, EC 1.3.99.-). Catalysed by acyl-CoA dehydrogenase: fadE.
Step 6: trans-Tetradec-2-enoyl-CoA <=> (S)-3-Hydroxytetradecanoyl-CoA. (S)-3-Hydroxytetradecanoyl-CoA <=> trans-Tetradec-2-enoyl-CoA + H2O (R04740, EC 4.2.1.17). Catalysed by 3-hydroxyacyl-CoA dehydrogenase / enoyl-CoA hydratase / 3-hydroxybutyryl-CoA epimerase / enoyl-CoA isomerase: fadB.
Step 7: (S)-3-Hydroxytetradecanoyl-CoA <=> 3-Oxotetradecanoyl-CoA. (S)-3-Hydroxytetradecanoyl-CoA + NAD+ <=> 3-Oxotetradecanoyl-CoA + NADH (R04739, EC 1.1.1.35). Catalysed by 3-hydroxyacyl-CoA dehydrogenase / enoyl-CoA hydratase / 3-hydroxybutyryl-CoA epimerase / enoyl-CoA isomerase: fadB.
Step 8: 3-Oxotetradecanoyl-CoA <=> Lauroyl-CoA + Acetyl-CoA. Lauroyl-CoA + Acetyl-CoA <=> CoA + 3-Oxotetradecanoyl-CoA (R03858, EC 2.3.1.16). Catalysed by acetyl-CoA acyltransferase: fadI, fadA.
Step 9: Lauroyl-CoA => 2-trans-Dodecenoyl-CoA. Lauroyl-CoA + FAD <=> 2-trans-Dodecenoyl-CoA + FADH2 (R03857, EC 1.3.99.-). Catalysed by acyl-CoA dehydrogenase: fadE.
Step 10: 2-trans-Dodecenoyl-CoA <=> (S)-3-Hydroxydodecanoyl-CoA. (S)-3-Hydroxydodecanoyl-CoA <=> 2-trans-Dodecenoyl-CoA + H2O (R04170, EC 4.2.1.17). Catalysed by 3-hydroxyacyl-CoA dehydrogenase / enoyl-CoA hydratase / 3-hydroxybutyryl-CoA epimerase / enoyl-CoA isomerase: fadB.
Step 11: (S)-3-Hydroxydodecanoyl-CoA <=> 3-Oxododecanoyl-CoA. (S)-3-Hydroxydodecanoyl-CoA + NAD+ <=> 3-Oxododecanoyl-CoA + NADH + H+ (R04741, EC 1.1.1.35). Catalysed by 3-hydroxyacyl-CoA dehydrogenase / enoyl-CoA hydratase / 3-hydroxybutyryl-CoA epimerase / enoyl-CoA isomerase: fadB.
Step 12: 3-Oxododecanoyl-CoA <=> Decanoyl-CoA + Acetyl-CoA. Decanoyl-CoA + Acetyl-CoA <=> CoA + 3-Oxododecanoyl-CoA (R04742, EC 2.3.1.16). Catalysed by acetyl-CoA acyltransferase: fadI, fadA.
Step 13: Decanoyl-CoA => trans-Dec-2-enoyl-CoA. Decanoyl-CoA + FAD <=> trans-Dec-2-enoyl-CoA + FADH2 (R04754, EC 1.3.99.-). Catalysed by acyl-CoA dehydrogenase: fadE.
Step 14: trans-Dec-2-enoyl-CoA <=> (S)-Hydroxydecanoyl-CoA. (S)-Hydroxydecanoyl-CoA <=> trans-Dec-2-enoyl-CoA + H2O (R04744, EC 4.2.1.17). Catalysed by 3-hydroxyacyl-CoA dehydrogenase / enoyl-CoA hydratase / 3-hydroxybutyryl-CoA epimerase / enoyl-CoA isomerase: fadB.
Step 15: (S)-Hydroxydecanoyl-CoA <=> 3-Oxodecanoyl-CoA. Reaction R04743.
Step 16: 3-Oxodecanoyl-CoA <=> Octanoyl-CoA + Acetyl-CoA. Octanoyl-CoA + Acetyl-CoA <=> CoA + 3-Oxodecanoyl-CoA (R03778, EC 2.3.1.16). Catalysed by acetyl-CoA acyltransferase: fadI, fadA.
Step 17: Octanoyl-CoA => trans-Oct-2-enoyl-CoA. Octanoyl-CoA + FAD <=> trans-Oct-2-enoyl-CoA + FADH2 (R03777, EC 1.3.99.-). Catalysed by acyl-CoA dehydrogenase: fadE.
Step 18: trans-Oct-2-enoyl-CoA <=> (S)-3-Hydroxyoctanoyl-CoA. (S)-3-Hydroxyoctanoyl-CoA <=> trans-Oct-2-enoyl-CoA + H2O (R04746, EC 4.2.1.17). Catalysed by 3-hydroxyacyl-CoA dehydrogenase / enoyl-CoA hydratase / 3-hydroxybutyryl-CoA epimerase / enoyl-CoA isomerase: fadB.
Step 19: (S)-3-Hydroxyoctanoyl-CoA <=> 3-Oxooctanoyl-CoA. (S)-3-Hydroxyoctanoyl-CoA + NAD+ <=> 3-Oxooctanoyl-CoA + NADH + H+ (R04745, EC 1.1.1.35). Catalysed by 3-hydroxyacyl-CoA dehydrogenase / enoyl-CoA hydratase / 3-hydroxybutyryl-CoA epimerase / enoyl-CoA isomerase: fadB.
Step 20: 3-Oxooctanoyl-CoA <=> Hexanoyl-CoA + Acetyl-CoA. Hexanoyl-CoA + Acetyl-CoA <=> CoA + 3-Oxooctanoyl-CoA (R04747, EC 2.3.1.16). Catalysed by acetyl-CoA acyltransferase: fadI, fadA.
Step 21: Hexanoyl-CoA => trans-Hex-2-enoyl-CoA. Hexanoyl-CoA + FAD <=> trans-Hex-2-enoyl-CoA + FADH2 (R04751, EC 1.3.99.-). Catalysed by acyl-CoA dehydrogenase: fadE.
Step 22: trans-Hex-2-enoyl-CoA <=> (S)-Hydroxyhexanoyl-CoA. (S)-Hydroxyhexanoyl-CoA <=> trans-Hex-2-enoyl-CoA + H2O (R04749, EC 4.2.1.17). Catalysed by 3-hydroxyacyl-CoA dehydrogenase / enoyl-CoA hydratase / 3-hydroxybutyryl-CoA epimerase / enoyl-CoA isomerase: fadB.
Step 23: (S)-Hydroxyhexanoyl-CoA <=> 3-Oxohexanoyl-CoA. (S)-Hydroxyhexanoyl-CoA + NAD+ <=> 3-Oxohexanoyl-CoA + NADH + H+ (R04748, EC 1.1.1.35). Catalysed by 3-hydroxyacyl-CoA dehydrogenase / enoyl-CoA hydratase / 3-hydroxybutyryl-CoA epimerase / enoyl-CoA isomerase: fadB.
Step 24: 3-Oxohexanoyl-CoA <=> Butanoyl-CoA + Acetyl-CoA. Acetyl-CoA + Butanoyl-CoA <=> CoA + 3-Oxohexanoyl-CoA (R01177, EC 2.3.1.16). Catalysed by acetyl-CoA acyltransferase: fadI, fadA.
Step 25: Butanoyl-CoA <=> Crotonoyl-CoA. Butanoyl-CoA + FAD <=> FADH2 + Crotonoyl-CoA (R01175, EC 1.3.99.-). Catalysed by acyl-CoA dehydrogenase: fadE.
Step 26: Crotonoyl-CoA <=> (S)-3-Hydroxybutanoyl-CoA. (S)-3-Hydroxybutanoyl-CoA <=> Crotonoyl-CoA + H2O (R03026, EC 4.2.1.17). Catalysed by 3-hydroxyacyl-CoA dehydrogenase / enoyl-CoA hydratase / 3-hydroxybutyryl-CoA epimerase / enoyl-CoA isomerase: fadB.
Step 27: (S)-3-Hydroxybutanoyl-CoA <=> Acetoacetyl-CoA. (S)-3-Hydroxybutanoyl-CoA + NAD+ <=> Acetoacetyl-CoA + NADH + H+ (R01975, EC 1.1.1.35). Catalysed by 3-hydroxyacyl-CoA dehydrogenase / enoyl-CoA hydratase / 3-hydroxybutyryl-CoA epimerase / enoyl-CoA isomerase: fadB.
Step 28: Acetoacetyl-CoA <=> Acetyl-CoA. 2 Acetyl-CoA <=> CoA + Acetoacetyl-CoA (R00238, EC 2.3.1.16). Catalysed by acetyl-CoA acyltransferase: fadI, fadA.

## Further reactions
* Acetyl-[acyl-carrier protein] + Malonyl-[acyl-carrier protein] => Acetoacetyl-[acp]. Acetyl-[acyl-carrier protein] + Malonyl-[acyl-carrier protein] <=> Acetoacetyl-[acp] + CO2 + Acyl-carrier protein (R04355, EC 2.3.1.179, 2.3.1.41). Catalysed by 3-oxoacyl-[acyl-carrier-protein] synthase I: fabB (Q5705_04840); 3-oxoacyl-[acyl-carrier-protein] synthase II: fabF (Q5705_00295), fabF (Q5705_08885).
* (3R)-3-Hydroxybutanoyl-[acyl-carrier protein] => But-2-enoyl-[acyl-carrier protein]. (3R)-3-Hydroxybutanoyl-[acyl-carrier protein] <=> But-2-enoyl-[acyl-carrier protein] + H2O (R04428, EC 4.2.1.59). Catalysed by 3-hydroxyacyl-[acyl-carrier protein] dehydratase / trans-2-decenoyl-[acyl-carrier protein] isomerase: fabA (Q5705_08565).
* But-2-enoyl-[acyl-carrier protein] => Butyryl-[acp]. Butyryl-[acp] + NAD+ <=> But-2-enoyl-[acyl-carrier protein] + NADH + H+ (R04429, EC 1.3.1.9). Catalysed by enoyl-[acyl-carrier protein] reductase I: fabI (Q5705_02675).
* But-2-enoyl-[acyl-carrier protein] => Butyryl-[acp]. Butyryl-[acp] + NADP+ <=> But-2-enoyl-[acyl-carrier protein] + NADPH + H+ (R04430, EC 1.3.1.10). Catalysed by enoyl-[acyl-carrier protein] reductase I: fabI.
* Butyryl-[acp] + Malonyl-[acyl-carrier protein] => 3-Oxohexanoyl-[acp]. Butyryl-[acp] + Malonyl-[acyl-carrier protein] <=> 3-Oxohexanoyl-[acp] + CO2 + Acyl-carrier protein (R04952, EC 2.3.1.179, 2.3.1.41). Catalysed by 3-oxoacyl-[acyl-carrier-protein] synthase I: fabB; 3-oxoacyl-[acyl-carrier-protein] synthase II: fabF.
* (3R)-3-Hydroxyhexanoyl-[acyl-carrier protein] => trans-Hex-2-enoyl-[acp]. (3R)-3-Hydroxyhexanoyl-[acyl-carrier protein] <=> trans-Hex-2-enoyl-[acp] + H2O (R04954, EC 4.2.1.59). Catalysed by 3-hydroxyacyl-[acyl-carrier protein] dehydratase / trans-2-decenoyl-[acyl-carrier protein] isomerase: fabA.
* trans-Hex-2-enoyl-[acp] => Hexanoyl-[acp]. Hexanoyl-[acp] + NAD+ <=> trans-Hex-2-enoyl-[acp] + NADH + H+ (R04955, EC 1.3.1.9). Catalysed by enoyl-[acyl-carrier protein] reductase I: fabI.
* trans-Hex-2-enoyl-[acp] => Hexanoyl-[acp]. Hexanoyl-[acp] + NADP+ <=> trans-Hex-2-enoyl-[acp] + NADPH + H+ (R04956, EC 1.3.1.10). Catalysed by enoyl-[acyl-carrier protein] reductase I: fabI.
* Hexanoyl-[acp] + Malonyl-[acyl-carrier protein] => 3-Oxooctanoyl-[acp]. Hexanoyl-[acp] + Malonyl-[acyl-carrier protein] <=> 3-Oxooctanoyl-[acp] + CO2 + Acyl-carrier protein (R04957, EC 2.3.1.179, 2.3.1.41). Catalysed by 3-oxoacyl-[acyl-carrier-protein] synthase I: fabB; 3-oxoacyl-[acyl-carrier-protein] synthase II: fabF.
* (3R)-3-Hydroxyoctanoyl-[acyl-carrier protein] => trans-Oct-2-enoyl-[acp]. (3R)-3-Hydroxyoctanoyl-[acyl-carrier protein] <=> trans-Oct-2-enoyl-[acp] + H2O (R04537, EC 4.2.1.59). Catalysed by 3-hydroxyacyl-[acyl-carrier protein] dehydratase / trans-2-decenoyl-[acyl-carrier protein] isomerase: fabA.
* trans-Oct-2-enoyl-[acp] => Octanoyl-[acp]. Octanoyl-[acp] + NAD+ <=> trans-Oct-2-enoyl-[acp] + NADH + H+ (R04958, EC 1.3.1.9). Catalysed by enoyl-[acyl-carrier protein] reductase I: fabI.
* trans-Oct-2-enoyl-[acp] => Octanoyl-[acp]. Octanoyl-[acp] + NADP+ <=> trans-Oct-2-enoyl-[acp] + NADPH + H+ (R04959, EC 1.3.1.10). Catalysed by enoyl-[acyl-carrier protein] reductase I: fabI.
* Octanoyl-[acp] + Malonyl-[acyl-carrier protein] => 3-Oxodecanoyl-[acp]. Octanoyl-[acp] + Malonyl-[acyl-carrier protein] <=> 3-Oxodecanoyl-[acp] + CO2 + Acyl-carrier protein (R04960, EC 2.3.1.179, 2.3.1.41). Catalysed by 3-oxoacyl-[acyl-carrier-protein] synthase I: fabB; 3-oxoacyl-[acyl-carrier-protein] synthase II: fabF.
* (3R)-3-Hydroxydecanoyl-[acyl-carrier protein] => trans-Dec-2-enoyl-[acp]. (3R)-3-Hydroxydecanoyl-[acyl-carrier protein] <=> trans-Dec-2-enoyl-[acp] + H2O (R04535, EC 4.2.1.59). Catalysed by 3-hydroxyacyl-[acyl-carrier protein] dehydratase / trans-2-decenoyl-[acyl-carrier protein] isomerase: fabA.
* trans-Dec-2-enoyl-[acp] => Decanoyl-[acp]. Decanoyl-[acp] + NAD+ <=> trans-Dec-2-enoyl-[acp] + NADH + H+ (R04961, EC 1.3.1.9). Catalysed by enoyl-[acyl-carrier protein] reductase I: fabI.
* trans-Dec-2-enoyl-[acp] => Decanoyl-[acp]. Decanoyl-[acp] + NADP+ <=> trans-Dec-2-enoyl-[acp] + NADPH + H+ (R04962, EC 1.3.1.10). Catalysed by enoyl-[acyl-carrier protein] reductase I: fabI.
* Decanoyl-[acp] + Malonyl-[acyl-carrier protein] => 3-Oxododecanoyl-[acp]. Decanoyl-[acp] + Malonyl-[acyl-carrier protein] <=> 3-Oxododecanoyl-[acp] + CO2 + Acyl-carrier protein (R04963, EC 2.3.1.179, 2.3.1.41). Catalysed by 3-oxoacyl-[acyl-carrier-protein] synthase I: fabB; 3-oxoacyl-[acyl-carrier-protein] synthase II: fabF.
* (3R)-3-Hydroxydodecanoyl-[acyl-carrier protein] => trans-Dodec-2-enoyl-[acp]. (3R)-3-Hydroxydodecanoyl-[acyl-carrier protein] <=> trans-Dodec-2-enoyl-[acp] + H2O (R04965, EC 4.2.1.59). Catalysed by 3-hydroxyacyl-[acyl-carrier protein] dehydratase / trans-2-decenoyl-[acyl-carrier protein] isomerase: fabA.
* trans-Dodec-2-enoyl-[acp] => Dodecanoyl-[acyl-carrier protein]. Dodecanoyl-[acyl-carrier protein] + NAD+ <=> trans-Dodec-2-enoyl-[acp] + NADH + H+ (R04724, EC 1.3.1.9). Catalysed by enoyl-[acyl-carrier protein] reductase I: fabI.
* trans-Dodec-2-enoyl-[acp] => Dodecanoyl-[acyl-carrier protein]. Dodecanoyl-[acyl-carrier protein] + NADP+ <=> trans-Dodec-2-enoyl-[acp] + NADPH + H+ (R04725, EC 1.3.1.10). Catalysed by enoyl-[acyl-carrier protein] reductase I: fabI.
* Dodecanoyl-[acyl-carrier protein] + Malonyl-[acyl-carrier protein] => 3-Oxotetradecanoyl-[acp]. Dodecanoyl-[acyl-carrier protein] + Malonyl-[acyl-carrier protein] <=> 3-Oxotetradecanoyl-[acp] + CO2 + Acyl-carrier protein (R04726, EC 2.3.1.179, 2.3.1.41). Catalysed by 3-oxoacyl-[acyl-carrier-protein] synthase I: fabB; 3-oxoacyl-[acyl-carrier-protein] synthase II: fabF.
* (3R)-3-Hydroxytetradecanoyl-[acyl-carrier protein] => trans-Tetradec-2-enoyl-[acp]. (3R)-3-Hydroxytetradecanoyl-[acyl-carrier protein] <=> trans-Tetradec-2-enoyl-[acp] + H2O (R04568, EC 4.2.1.59). Catalysed by 3-hydroxyacyl-[acyl-carrier protein] dehydratase / trans-2-decenoyl-[acyl-carrier protein] isomerase: fabA.
* trans-Tetradec-2-enoyl-[acp] => Tetradecanoyl-[acp]. Tetradecanoyl-[acp] + NAD+ <=> trans-Tetradec-2-enoyl-[acp] + NADH + H+ (R04966, EC 1.3.1.9). Catalysed by enoyl-[acyl-carrier protein] reductase I: fabI.
* trans-Tetradec-2-enoyl-[acp] => Tetradecanoyl-[acp]. Tetradecanoyl-[acp] + NADP+ <=> trans-Tetradec-2-enoyl-[acp] + NADPH + H+ (R04967, EC 1.3.1.10). Catalysed by enoyl-[acyl-carrier protein] reductase I: fabI.
* Tetradecanoyl-[acp] + Malonyl-[acyl-carrier protein] => 3-Oxohexadecanoyl-[acp]. Tetradecanoyl-[acp] + Malonyl-[acyl-carrier protein] <=> 3-Oxohexadecanoyl-[acp] + CO2 + Acyl-carrier protein (R04968, EC 2.3.1.179, 2.3.1.41). Catalysed by 3-oxoacyl-[acyl-carrier-protein] synthase I: fabB; 3-oxoacyl-[acyl-carrier-protein] synthase II: fabF.
* (3R)-3-Hydroxypalmitoyl-[acyl-carrier protein] => trans-Hexadec-2-enoyl-[acp]. (3R)-3-Hydroxypalmitoyl-[acyl-carrier protein] <=> trans-Hexadec-2-enoyl-[acp] + H2O (R04544, EC 4.2.1.59). Catalysed by 3-hydroxyacyl-[acyl-carrier protein] dehydratase / trans-2-decenoyl-[acyl-carrier protein] isomerase: fabA.
* trans-Hexadec-2-enoyl-[acp] => Hexadecanoyl-[acp]. Hexadecanoyl-[acp] + NAD+ <=> trans-Hexadec-2-enoyl-[acp] + NADH + H+ (R04969, EC 1.3.1.9). Catalysed by enoyl-[acyl-carrier protein] reductase I: fabI.
* trans-Hexadec-2-enoyl-[acp] => Hexadecanoyl-[acp]. Hexadecanoyl-[acp] + NADP+ <=> trans-Hexadec-2-enoyl-[acp] + NADPH + H+ (R04970, EC 1.3.1.10). Catalysed by enoyl-[acyl-carrier protein] reductase I: fabI.
* Acetyl-CoA => Malonyl-CoA. ATP + Acetyl-CoA + HCO3- <=> ADP + Orthophosphate + Malonyl-CoA (R00742, EC 6.4.1.2). Catalysed by acetyl-CoA carboxylase, biotin carboxylase subunit: accC (Q5705_19695); acetyl-CoA carboxylase carboxyl transferase subunit beta: accD (Q5705_04800).
* Hexadecanoic acid => Palmitoyl-CoA. ATP + Hexadecanoic acid + CoA <=> AMP + Palmitoyl-CoA + Diphosphate (R01280, EC 6.2.1.3). Catalysed by long-chain-fatty-acid---CoA ligase: fadD (Q5705_15640).
* Hexadecanoyl-[acp] => 3-Oxostearoyl-[acp]. Hexadecanoyl-[acp] + Malonyl-[acyl-carrier protein] <=> 3-Oxostearoyl-[acp] + Acyl-carrier protein + CO2 (R07762, EC 2.3.1.179, 2.3.1.41). Catalysed by 3-oxoacyl-[acyl-carrier-protein] synthase I: fabB; 3-oxoacyl-[acyl-carrier-protein] synthase II: fabF.
* (2E)-Octadecenoyl-[acp] => Octadecanoyl-[acyl-carrier protein]. (2E)-Octadecenoyl-[acp] + NADH + H+ <=> Octadecanoyl-[acyl-carrier protein] + NAD+ (R07765, EC 1.3.1.9). Catalysed by enoyl-[acyl-carrier protein] reductase I: fabI.

## Modules complete in this genome
* beta-Oxidation, acyl-CoA synthesis (M00086)
* beta-Oxidation (M00087)
